A KEGG organism pathway
Organism: Polycladomyces abyssicola (Prokaryotes > Bacteria > Bacilli > Polycladomyces) (part 2 of 3)
Projected from a reference pathway through KEGG orthologs, so not all of it need apply to this organism.

## Reaction sequence 15
Step 7: meso-2,6-Diaminoheptanedioate <=> L-Lysine. meso-2,6-Diaminoheptanedioate <=> L-Lysine + CO2 (R00451, EC 4.1.1.20). Catalysed by diaminopimelate decarboxylase: lysA (JIR001_14710).

## Reaction sequence 16 (genes listed for only part of it)
Step 1: L-Glutamyl-tRNA(Glu) <=> (S)-4-Amino-5-oxopentanoate. L-Glutamyl-tRNA(Glu) + NADPH + H+ <=> (S)-4-Amino-5-oxopentanoate + tRNA(Glu) + NADP+ (R04109, EC 1.2.1.70). Catalysed by glutamyl-tRNA reductase: hemA (JIR001_10070).
Step 2: (S)-4-Amino-5-oxopentanoate <=> 5-Aminolevulinate. 5-Aminolevulinate <=> (S)-4-Amino-5-oxopentanoate (R02272, EC 5.4.3.8). Catalysed by glutamate-1-semialdehyde 2,1-aminomutase: hemL2 (JIR001_10270), hemL (JIR001_18740), hemL1 (JIR001_27130).
Step 3: 5-Aminolevulinate <=> Porphobilinogen. 2 5-Aminolevulinate <=> Porphobilinogen + 2 H2O (R00036, EC 4.2.1.24). Catalysed by porphobilinogen synthase: JIR001_10120.
Step 4: Porphobilinogen <=> Hydroxymethylbilane. 4 Porphobilinogen + H2O <=> Hydroxymethylbilane + 4 Ammonia (R00084, EC 2.5.1.61). Catalysed by hydroxymethylbilane synthase: hemC (JIR001_10100).
Step 5: Hydroxymethylbilane <=> Uroporphyrinogen III. Hydroxymethylbilane <=> Uroporphyrinogen III + H2O (R03165, EC 4.2.1.75). Catalysed by uroporphyrinogen III methyltransferase / synthase: JIR001_10110.
Step 6: Uroporphyrinogen III <=> Precorrin 2. 2 S-Adenosyl-L-methionine + Uroporphyrinogen III <=> 2 S-Adenosyl-L-homocysteine + Precorrin 2 (R03194, EC 2.1.1.107). Catalysed by uroporphyrinogen III methyltransferase / synthase: JIR001_10110.
Step 7: Precorrin 2 <=> Sirohydrochlorin. Precorrin 2 + NAD+ <=> Sirohydrochlorin + NADH + H+ (R03947, EC 1.3.1.76). Catalysed by precorrin-2 dehydrogenase: JIR001_10090.
Step 8: Sirohydrochlorin <=> Siroheme. Reaction R02864. No gene is listed for this step.

## Reaction sequence 17 (genes listed for only part of it)
Step 1: Ammonia <=> L-Glutamine. ATP + L-Glutamate + Ammonia <=> ADP + Orthophosphate + L-Glutamine (R00253, EC 6.3.1.2). Catalysed by glutamine synthetase: glnA (JIR001_17620), JIR001_31100.
Step 2: L-Glutamine <=> Carbamoyl phosphate. 2 ATP + L-Glutamine + HCO3- + H2O <=> 2 ADP + Orthophosphate + L-Glutamate + Carbamoyl phosphate (R00575, EC 6.3.5.5). Catalysed by carbamoyl-phosphate synthase large subunit: pyrAB (JIR001_20050), JIR001_29660; carbamoyl-phosphate synthase small subunit: pyrAA (JIR001_20060), carA (JIR001_29670).
Step 3: Carbamoyl phosphate <=> L-Citrulline. Carbamoyl phosphate + L-Ornithine <=> Orthophosphate + L-Citrulline (R01398, EC 2.1.3.3). Catalysed by ornithine carbamoyltransferase: argF (JIR001_29650).
Step 4: L-Citrulline <=> N-(L-Arginino)succinate. ATP + L-Citrulline + L-Aspartate <=> AMP + Diphosphate + N-(L-Arginino)succinate (R01954, EC 6.3.4.5). Catalysed by argininosuccinate synthase: argG (JIR001_29490).
Step 5: N-(L-Arginino)succinate <=> L-Arginine. N-(L-Arginino)succinate <=> Fumarate + L-Arginine (R01086, EC 4.3.2.1). Catalysed by argininosuccinate lyase: JIR001_13120, argH (JIR001_29480).
Step 6: L-Arginine <=> CO2 + Ammonia. Reaction R13308. No gene is listed for this step.

## Reaction sequence 18
Step 1: Chorismate <=> Prephenate (R01715, EC 5.4.99.5). Catalysed by chorismate mutase: JIR001_15770; chorismate mutase: yszB (JIR001_10620); 3-deoxy-7-phosphoheptulonate synthase / chorismate mutase: aroA_2.
Step 2: Prephenate <=> Phenylpyruvate. Prephenate <=> Phenylpyruvate + H2O + CO2 (R01373, EC 4.2.1.51). Catalysed by prephenate dehydratase: pheA (JIR001_10650).
Step 3: Phenylpyruvate <=> L-Phenylalanine. L-Phenylalanine + 2-Oxoglutarate <=> Phenylpyruvate + L-Glutamate (R00694, EC 2.6.1.1, 2.6.1.9). Catalysed by aspartate aminotransferase: aspB (JIR001_16310); histidinol-phosphate aminotransferase: JIR001_05050, hisC.

## Further reactions
3-Oxo-OPC8-CoA <=> OPC6-CoA. OPC6-CoA + Acetyl-CoA <=> CoA + 3-Oxo-OPC8-CoA (R07891, EC 2.3.1.16). Catalysed by acetyl-CoA acyltransferase: fadA (JIR001_02360), JIR001_16860, JIR001_27920.
3-Oxo-OPC6-CoA <=> OPC4-CoA. OPC4-CoA + Acetyl-CoA <=> CoA + 3-Oxo-OPC6-CoA (R07895, EC 2.3.1.16). Catalysed by acetyl-CoA acyltransferase: fadA, JIR001_16860, JIR001_27920.
3-Oxo-OPC4-CoA <=> (+)-7-Isojasmonic acid CoA. (+)-7-Isojasmonic acid CoA + Acetyl-CoA <=> CoA + 3-Oxo-OPC4-CoA (R07899, EC 2.3.1.16). Catalysed by acetyl-CoA acyltransferase: fadA, JIR001_16860, JIR001_27920.
Acetyl-CoA <=> Acetoacetyl-CoA. 2 Acetyl-CoA <=> CoA + Acetoacetyl-CoA (R00238, EC 2.3.1.16, 2.3.1.9). Catalysed by acetyl-CoA C-acetyltransferase: mmgA (JIR001_30850); acetyl-CoA acyltransferase: fadA, JIR001_16860, JIR001_27920.
trans-Anhydromevalonate 5-phosphate <=> Isopentenyl phosphate. trans-Anhydromevalonate 5-phosphate <=> Isopentenyl phosphate + CO2 (R12895, EC 4.1.1.126). Catalysed by flavin prenyltransferase: ubiX (JIR001_15670).
Coproporphyrinogen III <=> Protoporphyrinogen IX. Coproporphyrinogen III + 2 S-Adenosyl-L-methionine <=> Protoporphyrinogen IX + 2 CO2 + 2 L-Methionine + 2 5'-Deoxyadenosine (R06895, EC 1.3.98.3). Catalysed by oxygen-independent coproporphyrinogen III oxidase: JIR001_22950.
2-Phosphoglycolate <=> Glycolate. 2-Phosphoglycolate + H2O <=> Glycolate + Orthophosphate (R01334, EC 3.1.3.18). Catalysed by phosphoglycolate phosphatase: pfs (JIR001_01360).
Glycolate + Oxygen <=> Glyoxylate + Hydrogen peroxide (R00475, EC 1.1.3.15). Catalysed by glycolate dehydrogenase FAD-linked subunit: JIR001_13160, glcD (JIR001_31420); glycolate dehydrogenase FAD-binding subunit: glcE (JIR001_13150); glycolate dehydrogenase iron-sulfur subunit: glcF (JIR001_31410).
Glycine <=> L-Serine. 5,10-Methylenetetrahydrofolate + Glycine + H2O <=> Tetrahydrofolate + L-Serine (R00945, EC 2.1.2.1). Catalysed by glycine hydroxymethyltransferase: glyA (JIR001_30520).
Hydroxypyruvate <=> D-Glycerate. D-Glycerate + NAD+ <=> Hydroxypyruvate + NADH + H+ (R01388, EC 1.1.1.26). Catalysed by glyoxylate reductase: JIR001_13620, JIR001_23140.
Glycine <=> Ammonia. Glycine + Tetrahydrofolate + NAD+ <=> 5,10-Methylenetetrahydrofolate + Ammonia + CO2 + NADH + H+ (R01221, EC 1.4.1.27). Catalysed by glycine cleavage system P protein (glycine dehydrogenase) subunit 1: gcvPA (JIR001_11900); glycine cleavage system P protein (glycine dehydrogenase) subunit 2: gcvPB (JIR001_11910); dihydrolipoyl dehydrogenase: JIR001_04620, bfmBC (JIR001_14040); glycine cleavage system T protein (aminomethyltransferase): gcvT (JIR001_11890); glycine cleavage system H protein: gcvH (JIR001_04350).
Demethylmenaquinol <=> Menaquinol. Demethylmenaquinol + S-Adenosyl-L-methionine <=> Menaquinol + S-Adenosyl-L-homocysteine (R09736, EC 2.1.1.163). Catalysed by demethylmenaquinone methyltransferase / 2-methoxy-6-polyprenyl-1,4-benzoquinol methylase: menG (JIR001_15650).
4-Hydroxybenzoate + all-trans-Polyprenyl diphosphate <=> 4-Hydroxy-3-polyprenylbenzoate. all-trans-Polyprenyl diphosphate + 4-Hydroxybenzoate <=> 4-Hydroxy-3-polyprenylbenzoate + Diphosphate (R05000, EC 2.5.1.39). Catalysed by 4-hydroxybenzoate polyprenyltransferase: JIR001_15660.
4-Hydroxy-3-polyprenylbenzoate <=> 2-Polyprenylphenol. 2-Polyprenylphenol + CO2 <=> 4-Hydroxy-3-polyprenylbenzoate (R04985, EC 4.1.1.98). Catalysed by flavin prenyltransferase: ubiX.
2-Methoxy-6-all-trans-polyprenyl-1,4-benzoquinol <=> 5-Methoxy-2-methyl-3-(all-trans-polyprenyl)benzene-1,4-diol. S-Adenosyl-L-methionine + 2-Methoxy-6-all-trans-polyprenyl-1,4-benzoquinol <=> S-Adenosyl-L-homocysteine + 5-Methoxy-2-methyl-3-(all-trans-polyprenyl)benzene-1,4-diol (R09737, EC 2.1.1.201). Catalysed by demethylmenaquinone methyltransferase / 2-methoxy-6-polyprenyl-1,4-benzoquinol methylase: menG.
D-Fructose 6-phosphate <=> D-Mannose 6-phosphate. D-Mannose 6-phosphate <=> D-Fructose 6-phosphate (R00772, EC 5.3.1.8). Catalysed by mannose-6-phosphate isomerase: manA_1 (JIR001_08600), manA_2 (JIR001_25120).
D-Mannose 6-phosphate <=> D-Mannose 1-phosphate (R01818, EC 5.4.2.8). Catalysed by phosphomannomutase / phosphoglucomutase: JIR001_25130; mannose-1-phosphate guanylyltransferase / phosphomannomutase: JIR001_17110.
D-Mannose 1-phosphate <=> GDP-mannose. GTP + D-Mannose 1-phosphate <=> Diphosphate + GDP-mannose (R00885, EC 2.7.7.13). Catalysed by mannose-1-phosphate guanylyltransferase: JIR001_25160; mannose-1-phosphate guanylyltransferase / phosphomannomutase: JIR001_17110.
Anthraniloyl-CoA <=> 2-Methylquinolin-4-ol. Anthraniloyl-CoA + 2 Malonyl-CoA <=> 2-Methylquinolin-4-ol + 3 CO2 + 3 CoA (R12049, EC 2.3.1.-). Catalysed by acyl carrier protein: acpP (JIR001_19400).
Indoleglycerol phosphate <=> Indole. Indoleglycerol phosphate <=> Indole + D-Glyceraldehyde 3-phosphate (R02340, EC 4.2.1.20). Catalysed by tryptophan synthase alpha chain: trpA; tryptophan synthase beta chain: trpB-1, trpB.
L-Methionine <=> S-Adenosyl-L-methionine. Orthophosphate + Diphosphate + S-Adenosyl-L-methionine <=> ATP + L-Methionine + H2O (R00177, EC 2.5.1.6). Catalysed by S-adenosylmethionine synthetase: metK (JIR001_29960).
Phosphoenolpyruvate <=> 3-Phosphonopyruvate (R00661, EC 5.4.2.9). Catalysed by phosphoenolpyruvate phosphomutase: JIR001_16510.
3-Phosphonopyruvate <=> Phosphonoacetaldehyde. 3-Phosphonopyruvate <=> Phosphonoacetaldehyde + CO2 (R04053, EC 4.1.1.82). Catalysed by phosphonopyruvate decarboxylase: JIR001_16500.
Amylose <=> Starch (R02110, EC 2.4.1.18). Catalysed by 1,4-alpha-glucan branching enzyme: JIR001_17120.
Siroheme <=> 12,18-Didecarboxysiroheme. Siroheme <=> 12,18-Didecarboxysiroheme + 2 CO2 (R12000, EC 4.1.1.111). Catalysed by siroheme decarboxylase: JIR001_10130.
Fe-coproporphyrin III <=> Heme. Fe-coproporphyrin III + 2 Hydrogen peroxide <=> Heme + 2 CO2 + 4 H2O (R11522, EC 1.3.98.5). Catalysed by hydrogen peroxide-dependent heme synthase: ywfI (JIR001_25190).
L-Arogenate <=> L-Phenylalanine. L-Arogenate <=> L-Phenylalanine + H2O + CO2 (R00691, EC 4.2.1.51). Catalysed by prephenate dehydratase: pheA.
trans,trans-Farnesyl diphosphate <=> di-trans,poly-cis-Undecaprenyl diphosphate. trans,trans-Farnesyl diphosphate + 8 Isopentenyl diphosphate <=> di-trans,poly-cis-Undecaprenyl diphosphate + 8 Diphosphate (R06447, EC 2.5.1.31). Catalysed by undecaprenyl diphosphate synthase: uppS (JIR001_18570).
trans,trans-Farnesyl diphosphate <=> all-trans-Heptaprenyl diphosphate. trans,trans-Farnesyl diphosphate + 4 Isopentenyl diphosphate <=> all-trans-Heptaprenyl diphosphate + 4 Diphosphate (R09247, EC 2.5.1.30). Catalysed by heptaprenyl diphosphate synthase component 1: JIR001_15640; heptaprenyl diphosphate synthase component 2: hepT (JIR001_15690).
Acyl-carrier protein + Malonyl-CoA <=> Malonyl-[acyl-carrier protein]. Malonyl-CoA + Acyl-carrier protein <=> CoA + Malonyl-[acyl-carrier protein] (R01626, EC 2.3.1.39). Catalysed by [acyl-carrier-protein] S-malonyltransferase: fabD (JIR001_19420).
Acetyl-CoA <=> Malonyl-CoA. ATP + Acetyl-CoA + HCO3- <=> ADP + Orthophosphate + Malonyl-CoA (R00742, EC 6.4.1.2). Catalysed by acetyl-CoA carboxylase, biotin carboxylase subunit: accC1 (JIR001_13710), accC2 (JIR001_20520); acetyl-CoA carboxylase carboxyl transferase subunit alpha: accA (JIR001_08360); acetyl-CoA carboxylase carboxyl transferase subunit beta: accD (JIR001_08350); acetyl-CoA carboxylase biotin carboxyl carrier protein: JIR001_12220, JIR001_13700, accB (JIR001_20510).
Acetate <=> Acetyl-CoA. ATP + Acetate + CoA <=> AMP + Diphosphate + Acetyl-CoA (R00235, EC 6.2.1.1). Catalysed by acetyl-CoA synthetase: JIR001_05250, JIR001_18820, acsA_1 (JIR001_23830), acsA_2 (JIR001_24590).
Propanoyl-CoA + Acetyl-CoA <=> 2-Methylacetoacetyl-CoA. Propanoyl-CoA + Acetyl-CoA <=> CoA + 2-Methylacetoacetyl-CoA (R00927, EC 2.3.1.16). Catalysed by acetyl-CoA acyltransferase: fadA, JIR001_16860, JIR001_27920.
Acetaldehyde <=> Acetate. Acetaldehyde + NADP+ + H2O <=> Acetate + NADPH + H+ (R00711, EC 1.2.1.-). Catalysed by aldehyde dehydrogenase: aldA (JIR001_05540).
Malonyl-CoA <=> Dodecanoyl-[acyl-carrier protein]. Malonyl-CoA + Acetyl-CoA <=> Dodecanoyl-[acyl-carrier protein] (R11671). Catalysed by 3-oxoacyl-[acyl-carrier protein] reductase: ytkK (JIR001_04160), fabG_1 (JIR001_06700), fabG-2 (JIR001_16870), fabG_2 (JIR001_18090), fabG_3 (JIR001_19410), fabG_4 (JIR001_19990), JIR001_23570, JIR001_24230; enoyl-[acyl-carrier protein] reductase I: fabI (JIR001_28300); [acyl-carrier-protein] S-malonyltransferase: fabD.
L-Phenylalanine <=> Phenylpyruvate. L-Phenylalanine + H2O + NAD+ <=> Phenylpyruvate + Ammonia + NADH + H+ (R00688, EC 1.4.1.20). Catalysed by phenylalanine dehydrogenase: ldh (JIR001_05320).
L-Aspartate <=> Oxaloacetate. L-Aspartate + 2-Oxoglutarate <=> Oxaloacetate + L-Glutamate (R00355, EC 2.6.1.1). Catalysed by aspartate aminotransferase: aspB.
Oxaloacetate <=> Phosphoenolpyruvate. ATP + Oxaloacetate <=> ADP + Phosphoenolpyruvate + CO2 (R00341, EC 4.1.1.49). Catalysed by phosphoenolpyruvate carboxykinase (ATP): pckA1 (JIR001_04520).
Phosphoenolpyruvate + Glycerone <=> Pyruvate + Glycerone phosphate (R01012, EC 2.7.1.121). Catalysed by phosphoenolpyruvate---glycerone phosphotransferase subunit DhaK: dhaK1 (JIR001_17330).
sn-Glycerol 1-phosphate <=> Heptaprenylglyceryl phosphate. sn-Glycerol 1-phosphate + all-trans-Heptaprenyl diphosphate <=> Heptaprenylglyceryl phosphate + Diphosphate (R12699, EC 2.5.1.-). Catalysed by heptaprenylglyceryl phosphate synthase: pcrB (JIR001_04030).
Heptaprenylglycerol <=> Diacetylheptaprenylglycerol. Heptaprenylglycerol + 2 Acetyl-CoA <=> Diacetylheptaprenylglycerol + 2 CoA (R12701, EC 2.3.1.-). Catalysed by heptaprenylglycerol acetyltransferase: JIR001_29230.
Pyruvate <=> Phosphoenolpyruvate. ATP + Pyruvate <=> ADP + Phosphoenolpyruvate (R00200, EC 2.7.1.40). Catalysed by pyruvate kinase: pyk (JIR001_08380).
Pyruvate <=> Acetyl-CoA. Pyruvate + CoA + NAD+ <=> Acetyl-CoA + CO2 + NADH + H+ (R00209, EC 1.2.1.104). Catalysed by pyruvate dehydrogenase E1 component subunit alpha: pdhA (JIR001_04590); pyruvate dehydrogenase E1 component subunit beta: pdhB (JIR001_04600); dihydrolipoyl dehydrogenase: JIR001_04620, bfmBC; pyruvate dehydrogenase E2 component (dihydrolipoyllysine-residue acetyltransferase): pdhC (JIR001_04610), JIR001_05350.
Pyruvate <=> Acetyl-CoA. 2 Reduced ferredoxin + Acetyl-CoA + CO2 + 2 H+ <=> 2 Oxidized ferredoxin + Pyruvate + CoA (R01196, EC 1.2.7.11). Catalysed by 2-oxoglutarate/2-oxoacid ferredoxin oxidoreductase subunit alpha: porA (JIR001_17860), JIR001_20880; 2-oxoglutarate/2-oxoacid ferredoxin oxidoreductase subunit beta: JIR001_17850, JIR001_20870.
4-Coumarate <=> 4-Hydroxystyrene. 4-Coumarate <=> 4-Hydroxystyrene + CO2 (R02952, EC 4.1.1.102). Catalysed by flavin prenyltransferase: ubiX.
Dopamine <=> 3,4-Dihydroxyphenylacetaldehyde. Dopamine + H2O + Oxygen <=> 3,4-Dihydroxyphenylacetaldehyde + Ammonia + Hydrogen peroxide (R04300, EC 1.4.3.4). Catalysed by monoamine oxidase: yobN (JIR001_16410), JIR001_29820.
L-Tyrosine <=> 3-(4-Hydroxyphenyl)pyruvate. L-Tyrosine + H2O + Oxygen <=> 3-(4-Hydroxyphenyl)pyruvate + Ammonia + Hydrogen peroxide (R00729, EC 1.4.3.2). Catalysed by L-amino-acid oxidase: yobN.
L-Tyrosine <=> 3-(4-Hydroxyphenyl)pyruvate. L-Tyrosine + 2-Oxoglutarate <=> 3-(4-Hydroxyphenyl)pyruvate + L-Glutamate (R00734, EC 2.6.1.1, 2.6.1.9). Catalysed by aspartate aminotransferase: aspB; histidinol-phosphate aminotransferase: JIR001_05050, hisC.
L-Tyrosine <=> 3-(4-Hydroxyphenyl)pyruvate. L-Tyrosine + H2O + NAD+ <=> 3-(4-Hydroxyphenyl)pyruvate + Ammonia + NADH + H+ (R09830, EC 1.4.1.20). Catalysed by phenylalanine dehydrogenase: ldh.
Dimethylallyl diphosphate <=> tRNA containing 6-isopentenyladenosine. Dimethylallyl diphosphate + tRNA adenine <=> Diphosphate + tRNA containing 6-isopentenyladenosine (R01122, EC 2.5.1.75). Catalysed by tRNA dimethylallyltransferase: miaA (JIR001_17710).
Dimethylallyl diphosphate <=> 1-Hydroxy-2-methyl-2-butenyl 4-diphosphate. Dimethylallyl diphosphate + 2 Oxidized ferredoxin + H2O <=> 1-Hydroxy-2-methyl-2-butenyl 4-diphosphate + 2 Reduced ferredoxin + 2 H+ (R08210, EC 1.17.7.4). Catalysed by 4-hydroxy-3-methylbut-2-en-1-yl diphosphate reductase: ispH.
Chorismate <=> 3-[(1-Carboxyvinyl)oxy]benzoate. Chorismate <=> 3-[(1-Carboxyvinyl)oxy]benzoate + H2O (R10666, EC 4.2.1.151). Catalysed by chorismate dehydratase: mqnA (JIR001_15680).
3-[(1-Carboxyvinyl)oxy]benzoate <=> 6-Amino-6-deoxyfutalosine. S-Adenosyl-L-methionine + 3-[(1-Carboxyvinyl)oxy]benzoate + H2O <=> 6-Amino-6-deoxyfutalosine + L-Methionine + HCO3- (R10667, EC 2.5.1.120). Catalysed by aminodeoxyfutalosine synthase: mqnE_1 (JIR001_06960), mqnE_2 (JIR001_06970).
Dehypoxanthine futalosine <=> Cyclic dehypoxanthine futalosine. Dehypoxanthine futalosine + S-Adenosyl-L-methionine <=> Cyclic dehypoxanthine futalosine + 5'-Deoxyadenosine + L-Methionine (R08588, EC 1.21.98.1). Catalysed by cyclic dehypoxanthinyl futalosine synthase: mqnC (JIR001_08860).
L-Valine <=> 3-Methyl-2-oxobutanoic acid. L-Valine + H2O + NAD+ <=> 3-Methyl-2-oxobutanoic acid + Ammonia + NADH + H+ (R01434, EC 1.4.1.9). Catalysed by leucine dehydrogenase: yqiT (JIR001_14020).
L-Isoleucine <=> (S)-3-Methyl-2-oxopentanoic acid. L-Isoleucine + NAD+ + H2O <=> (S)-3-Methyl-2-oxopentanoic acid + Ammonia + NADH + H+ (R02196, EC 1.4.1.9). Catalysed by leucine dehydrogenase: yqiT.
2-Oxoglutarate <=> Succinyl-CoA. 2 Reduced ferredoxin + Succinyl-CoA + CO2 + 2 H+ <=> 2 Oxidized ferredoxin + 2-Oxoglutarate + CoA (R01197, EC 1.2.7.11, 1.2.7.3). Catalysed by 2-oxoglutarate/2-oxoacid ferredoxin oxidoreductase subunit alpha: porA, JIR001_20880; 2-oxoglutarate/2-oxoacid ferredoxin oxidoreductase subunit beta: JIR001_17850, JIR001_20870.
2-Oxoglutarate <=> Succinyl-CoA. 2-Oxoglutarate + CoA + NAD+ <=> Succinyl-CoA + CO2 + NADH + H+ (R08549, EC 1.2.1.105). Catalysed by dihydrolipoyl dehydrogenase: JIR001_04620, bfmBC.
L-Glutamate <=> 2-Oxoglutarate. 2 L-Glutamate + NADP+ <=> L-Glutamine + 2-Oxoglutarate + NADPH + H+ (R00114, EC 1.4.1.13). Catalysed by glutamate synthase (NADPH) large chain: gltB (JIR001_27150).
L-Glutamate <=> N-Acetyl-L-glutamate. Acetyl-CoA + L-Glutamate <=> CoA + N-Acetyl-L-glutamate (R00259, EC 2.3.1.1). Catalysed by amino-acid N-acetyltransferase: JIR001_30590; glutamate N-acetyltransferase / amino-acid N-acetyltransferase: argJ (JIR001_29700).
N-Acetyl-L-glutamate <=> N-Acetyl-L-glutamate 5-phosphate. ATP + N-Acetyl-L-glutamate <=> ADP + N-Acetyl-L-glutamate 5-phosphate (R02649, EC 2.7.2.8). Catalysed by acetylglutamate kinase: argB (JIR001_29690).
L-Glutamate + L-Aspartate 4-semialdehyde <=> 2-Oxoglutarate + L-2,4-Diaminobutanoate (R06977, EC 2.6.1.76). Catalysed by diaminobutyrate-2-oxoglutarate transaminase: ectB (JIR001_28600).
Heme <=> Heme O. Heme + H2O + trans,trans-Farnesyl diphosphate <=> Heme O + Diphosphate (R07411, EC 2.5.1.141). Catalysed by heme o synthase: JIR001_25210, ctaB2 (JIR001_27240).
Heme O <=> Heme A. Heme O + H2O + 2 Acceptor <=> Heme A + 2 Reduced acceptor (R07412, EC 1.17.99.9). Catalysed by heme a synthase: ctaA (JIR001_14760), JIR001_25200.
3-Phospho-D-glycerate <=> 3-Phospho-D-glyceroyl phosphate. ATP + 3-Phospho-D-glycerate <=> ADP + 3-Phospho-D-glyceroyl phosphate (R01512, EC 2.7.2.3). Catalysed by phosphoglycerate kinase: pgk (JIR001_28840).
3-Phospho-D-glycerate <=> 3-Phosphonooxypyruvate. 3-Phospho-D-glycerate + NAD+ <=> 3-Phosphonooxypyruvate + NADH + H+ (R01513, EC 1.1.1.95). Catalysed by D-3-phosphoglycerate dehydrogenase / 2-oxoglutarate reductase: JIR001_13490, serA (JIR001_15130).
L-Serine <=> Pyruvate. L-Serine <=> Pyruvate + Ammonia (R00220, EC 4.3.1.17, 4.3.1.19). Catalysed by L-serine dehydratase: sdaAA (JIR001_19570), sdaAB (JIR001_19580); threonine dehydratase: JIR001_06110, JIR001_10890.
L-Cystathionine <=> L-Cysteine. L-Cystathionine + H2O <=> L-Cysteine + Ammonia + 2-Oxobutanoate (R01001, EC 4.4.1.1). Catalysed by cystathionine gamma-lyase: mdeA (JIR001_31160); cystathionine gamma-lyase / homocysteine desulfhydrase: JIR001_06880.
L-Cystathionine <=> L-Homocysteine. L-Cystathionine + H2O <=> L-Homocysteine + Ammonia + Pyruvate (R01286, EC 4.4.1.13). Catalysed by cysteine-S-conjugate beta-lyase: metC-2 (JIR001_22440).
L-Homocysteine <=> L-Methionine. 5-Methyltetrahydrofolate + L-Homocysteine <=> Tetrahydrofolate + L-Methionine (R00946, EC 2.1.1.13). Catalysed by 5-methyltetrahydrofolate--homocysteine methyltransferase: JIR001_28430; methionine synthase / methylenetetrahydrofolate reductase (NADH): yitJ (JIR001_28420).
2-(2'-Methylthio)ethylmalic acid <=> 3-(2'-Methylthio)ethylmalic acid (R08620, EC 4.2.1.170). Catalysed by 3-isopropylmalate/(R)-2-methylmalate dehydratase large subunit: leuC.
2-Oxo-5-methylthiopentanoic acid <=> Homomethionine. 2-Oxo-5-methylthiopentanoic acid + L-Amino acid <=> Homomethionine + 2-Oxo acid (R08622, EC 2.6.1.-). Catalysed by branched-chain amino acid aminotransferase: ilvE.
D-Glycerate <=> 2-Phospho-D-glycerate. D-Glycerate + ATP <=> 2-Phospho-D-glycerate + ADP (R08572, EC 2.7.1.165). Catalysed by glycerate 2-kinase: JIR001_18840.
2-Phospho-D-glycerate <=> Phosphoenolpyruvate. 2-Phospho-D-glycerate <=> Phosphoenolpyruvate + H2O (R00658, EC 4.2.1.11). Catalysed by enolase 1/2/3: eno (JIR001_28810).
2-Phospho-D-glycerate <=> 3-Phospho-D-glycerate (R01518, EC 5.4.2.11, 5.4.2.12). Catalysed by 2,3-bisphosphoglycerate-independent phosphoglycerate mutase: gpmI (JIR001_28820); 2,3-bisphosphoglycerate-dependent phosphoglycerate mutase: JIR001_24450.
Ammonia <=> L-Glutamine. L-Glutamine + H2O <=> L-Glutamate + Ammonia (R00256, EC 3.5.1.2, 6.3.5.5). Catalysed by glutaminase: glsA (JIR001_24290); carbamoyl-phosphate synthase large subunit: pyrAB, JIR001_29660; carbamoyl-phosphate synthase small subunit: pyrAA, carA; phosphoribosylformylglycinamidine synthase subunit PurQ / glutaminase: purQ (JIR001_03510).
L-Proline <=> (S)-1-Pyrroline-5-carboxylate. L-Proline + NAD+ <=> (S)-1-Pyrroline-5-carboxylate + NADH + H+ (R01248, EC 1.5.1.2). Catalysed by pyrroline-5-carboxylate reductase: proC_2 (JIR001_27310).
L-Proline <=> (S)-1-Pyrroline-5-carboxylate. L-Proline + NADP+ <=> (S)-1-Pyrroline-5-carboxylate + NADPH + H+ (R01251, EC 1.5.1.2). Catalysed by pyrroline-5-carboxylate reductase: proC_2.
L-Proline <=> (S)-1-Pyrroline-5-carboxylate. L-Proline + Quinone <=> (S)-1-Pyrroline-5-carboxylate + Hydroquinone (R01253, EC 1.5.5.2). Catalysed by proline dehydrogenase: putA (JIR001_27840).
ATP + Glycerol <=> ADP + sn-Glycerol 3-phosphate (R00847, EC 2.7.1.30). Catalysed by glycerol kinase: glpK (JIR001_13400).
Links Triacylglycerol and 1,2-Diacyl-sn-glycerol. Triacylglycerol + H2O <=> 1,2-Diacyl-sn-glycerol + Fatty acid (R02250, EC 3.1.1.3). Catalysed by triacylglycerol lipase: JIR001_13380.
CDP-diacylglycerol <=> Phosphatidylserine. CDP-diacylglycerol + L-Serine <=> CMP + Phosphatidylserine (R01800, EC 2.7.8.8). Catalysed by CDP-diacylglycerol---serine O-phosphatidyltransferase: pssA (JIR001_01450).
Phosphatidylserine <=> Phosphatidylethanolamine. Phosphatidylserine <=> Phosphatidylethanolamine + CO2 (R02055, EC 4.1.1.65). Catalysed by phosphatidylserine decarboxylase: JIR001_23440.
Phosphatidate <=> CDP-diacylglycerol. CTP + Phosphatidate <=> Diphosphate + CDP-diacylglycerol (R01799, EC 2.7.7.41). Catalysed by phosphatidate cytidylyltransferase: cdsA (JIR001_18560).
Phosphatidate <=> 1-Acyl-sn-glycerol 3-phosphate. Phosphatidate + CoA <=> 1-Acyl-sn-glycerol 3-phosphate + Acyl-CoA (R02241, EC 2.3.1.51). Catalysed by 1-acyl-sn-glycerol-3-phosphate acyltransferase: JIR001_15450.
1,2-Diacyl-sn-glycerol <=> Phosphatidate. ATP + 1,2-Diacyl-sn-glycerol <=> ADP + Phosphatidate (R02240, EC 2.7.1.107). Catalysed by diacylglycerol kinase (ATP): JIR001_21980; diacylglycerol kinase (ATP): JIR001_17790, JIR001_24440, JIR001_27610.

Name of this pathway: Biosynthesis of secondary metabolites - Polycladomyces abyssicola
KEGG pathway pabs01110
